One subsystem of Lactobacillus sp. HMSC073B09 (Tjmoutinho/Lactobacillus), a genome-scale metabolic model of Lactobacillus sp. HMSC073B09: 12 reactions and 8 genes.
The model file names no subsystems; reactions are grouped by the subsystem or pathway that their identifiers have in BiGG, VMH, KEGG or MetaCyc, so a group may be only a fragment of its pathway.

1. ATP:L-glutamate 5-phosphotransferase, EC 2.7.2.11
   ATP + L-Glutamate <=> ADP + L-Glutamyl 5-phosphate  (cytosol)
   Genes: 1739438_._3_._peg_._278

2. L-glutamate-5-semialdehyde:NADP+ 5-oxidoreductase (phosphorylating), EC 1.2.1.41
   NADPH + H+ + L-Glutamyl 5-phosphate => NADP + Phosphate + L-Glutamate5-semialdehyde  (cytosol)
   Genes: 1739438_._3_._peg_._279

3. L-glutamate 5-semialdehyde dehydratase (spontaneous)
   L-Glutamate5-semialdehyde => H2O + H+ + 1-Pyrroline-5-carboxylate  (cytosol)

4. L-Proline:NADP+ 5-oxidoreductase, EC 1.5.1.2
   NADP + L-Proline <=> NADPH + 2 H+ + 1-Pyrroline-5-carboxylate  (cytosol)
   Genes: 1739438_._3_._peg_._2790

5. L-Proline:NAD+ 5-oxidoreductase, EC 1.5.1.2
   NAD + L-Proline <=> NADH + 2 H+ + 1-Pyrroline-5-carboxylate  (cytosol)
   Genes: 1739438_._3_._peg_._2790

6. L-Ornithine:2-oxo-acid aminotransferase, EC 2.6.1.13
   L-Glutamate + L-Glutamate5-semialdehyde => 2-Oxoglutarate + Ornithine  (cytosol)

7. L-ornithine carboxy-lyase (putrescine-forming), EC 4.1.1.17
   Ornithine + H+ => CO2 + Putrescine  (cytosol)
   Genes: 1739438_._3_._peg_._2246 or 1739438_._3_._peg_._2781

8. L-Arginine:4-aminobutanoate amidinotransferase, EC 2.1.4.1
   L-Arginine + GABA <=> Ornithine + 4-Guanidinobutanoate  (cytosol)
   Genes: 1739438_._3_._peg_._890

9. gamma-glutamyl-gamma aminobutyric acid dehydrogenase, EC 1.2.1.-
   H2O + NADP + gamma-glutamyl-gamma-butyraldehyde => NADPH + 2 H+ + gamma-Glutamyl-GABA  (cytosol)
   Genes: 1739438_._3_._peg_._2785

10. 4-Guanidinobutanamide amidohydrolase, EC 3.5.1.4
   H2O + 4-Guanidinobutanamide => NH3 + 4-Guanidinobutanoate  (cytosol)
   Genes: 1739438_._3_._peg_._2510

11. 4-aminobutanal:NAD+ 1-oxidoreductase, EC 1.2.1.-, 1.2.1.19, 1.2.1.3
   H2O + NAD + 4-Aminobutanal => NADH + 2 H+ + GABA  (cytosol)
   Genes: 1739438_._3_._peg_._2785

12. rxn05126, EC 1.2.1.-
   H2O + NAD + gamma-glutamyl-gamma-butyraldehyde => NADH + 2 H+ + gamma-Glutamyl-GABA  (cytosol)
   Genes: 1739438_._3_._peg_._2785

Genes: 1739438_._3_._peg_._278, 1739438_._3_._peg_._2246, 1739438_._3_._peg_._2781, 1739438_._3_._peg_._2785, 1739438_._3_._peg_._2510, 1739438_._3_._peg_._2790, 1739438_._3_._peg_._890, 1739438_._3_._peg_._279

Subsystem: Arginine and proline metabolism